One subsystem of Lactobacillus_kullabergensis_Biut2GF (mSoraya/microbial_interactions), a genome-scale metabolic model of Lactobacillus kullabergensis: 6 reactions and 1 gene.
The model file names no subsystems; reactions are grouped by the subsystem or pathway that their identifiers have in BiGG, VMH, KEGG or MetaCyc, so a group may be only a fragment of its pathway.

1. 2-oxobutanoate transport via diffusion (extracellular to periplasm)
   2-Oxobutanoate [extracellular space] <-> 2-Oxobutanoate [periplasm]

2. Adenosine transport via diffusion (extracellular to periplasm)
   Adenosine [extracellular space] <-> Adenosine [periplasm]

3. Fe-enterobactin transport via ton system (extracellular)
   Fe-enterobactin [extracellular space] + H+ [periplasm] -> H+ [cytosol] + Fe-enterobactin [periplasm]

4. 4-hydroxyphenylacetate transport via diffusion (extracellular to periplasm)
   4-Hydroxyphenylacetate [extracellular space] <-> 4-Hydroxyphenylacetate [periplasm]
   Genes: WP_045928652.1

5. Salmochelin S4 Fe III transport via ton system extracellular
   H+ [periplasm] + Salmochelin-S4-Fe-III [extracellular space] -> H+ [cytosol] + Salmochelin-S4-Fe-III [periplasm]

6. Uridine transport via diffusion (extracellular to periplasm)
   Uridine [extracellular space] <-> Uridine [periplasm]

Subsystem: Transport, Outer Membrane